Vitamin E metabolism in Homo sapiens
Subsystem of MDMAMB_231 (SysBioChalmers/EnzymeConstrained_humanModels), a genome-scale metabolic model of Homo sapiens. It holds 29 reactions and 28 genes.

1. HMR_6426, EC 1.14.13.30
   alpha-tocotrienol + H+ + NADPH + O2 → 13-hydroxy-alpha-tocotrienol + H2O + NADP+  (cytosol)
   Genes: CYP4F11
   Evidence: PMID 11997390, 10191290, 12368403

2. HMR_6428, EC 1.14.13.30
   13-hydroxy-alpha-tocotrienol + H+ + 2 NADPH + 2 O2 → 13-carboxy-alpha-tocotrienol + 3 H2O + 2 NADP+  (cytosol)
   Genes: CYP4F11
   Evidence: PMID 10191290, 11997390, 12368403

3. HMR_6432, EC 1.1.1.35, 1.3.3.6, 2.3.1.154, 2.3.1.16, 3.1.2.2, 4.2.1.17, 5.1.99.4, 6.2.1.-
   13-carboxy-alpha-tocotrienol + ATP + CoA + 2 H2O + NAD+ → 11-carboxy-alpha-tocotrienol + AMP + 2 H+ + NADH + PPi + propanoyl-CoA  (mitochondria)
   Genes: ACAA1 or HSD17B10 or HADHA or ACOX3 or ACOT7 or ACOT8 or ACOT2 or ECHS1 or SLC27A1 or HSD17B4 or HADHB or HADH or SLC27A3 or AASDH or ACOX1 or ACSF2 or SLC27A4 or ACAA2 or ACSF3 or ACOT4 or AMACR

4. HMR_6433, EC 1.1.1.35, 1.3.1.34, 1.3.3.6, 2.3.1.16, 3.1.2.2, 3.1.2.27, 4.2.1.17, 5.1.99.4, 5.3.3.8, 6.2.1.-
   11-carboxy-alpha-tocotrienol + ATP + CoA + 2 H2O + NAD+ + O2 → 9-carboxy-alpha-tocotrienol + acetyl-CoA + AMP + 2 H+ + H2O2 + NADH + PPi  (mitochondria)
   Genes: ACAA1 or HSD17B10 or HADHA or ACOX3 or ACOT7 or ACOT8 or DECR1 or ACOT2 or ECHS1 or SLC27A1 or HSD17B4 or HADHB or HADH or SLC27A3 or AASDH or ACOX1 or ACSF2 or SLC27A4 or ACAA2 or ECI1 or ACSF3 or ACOT4 or ECI2 or AMACR or DECR2

5. HMR_6434
   9-carboxy-alpha-tocotrienol + ATP + CoA + 2 H2O + NAD+ → 7-carboxy-alpha-tocotrienol + AMP + 2 H+ + NADH + PPi + propanoyl-CoA  (mitochondria)

6. HMR_6435, EC 1.1.1.35, 1.3.1.34, 1.3.3.6, 2.3.1.16, 3.1.2.2, 3.1.2.27, 4.2.1.17, 5.1.99.4, 5.3.3.8, 6.2.1.-
   7-carboxy-alpha-tocotrienol + ATP + CoA + 2 H2O + O2 → 5-carboxy-alpha-chromanol + acetyl-CoA + AMP + H+ + H2O2 + PPi  (mitochondria)
   Genes: ACAA1 or HSD17B10 or HADHA or ACOX3 or ACOT7 or ACOT8 or DECR1 or ACOT2 or ECHS1 or SLC27A1 or HSD17B4 or HADHB or HADH or SLC27A3 or AASDH or ACOX1 or ACSF2 or SLC27A4 or ACAA2 or ECI1 or ACSF3 or ACOT4 or ECI2 or AMACR or DECR2

7. HMR_6436, EC 1.1.1.35, 1.3.3.6, 2.3.1.154, 2.3.1.16, 3.1.2.2, 4.2.1.17, 5.1.99.4, 6.2.1.-
   5-carboxy-alpha-chromanol + ATP + CoA + 2 H2O + NAD+ + O2 → 3-carboxy-alpha-chromanol + AMP + 2 H+ + H2O2 + NADH + PPi + propanoyl-CoA  (mitochondria)
   Genes: ACAA1 or HSD17B10 or HADHA or ACOX3 or ACOT7 or ACOT8 or ACOT2 or ECHS1 or SLC27A1 or HSD17B4 or HADHB or HADH or SLC27A3 or AASDH or ACOX1 or ACSF2 or SLC27A4 or ACAA2 or ACSF3 or ACOT4 or AMACR

8. HMR_6441, EC 1.14.13.30
   gamma-tocotrienol + H+ + NADPH + O2 → 13-hydroxy-gamma-tocotrienol + H2O + NADP+  (cytosol)
   Genes: CYP4F11
   Evidence: PMID 11997390, 10191290, 12368403

9. HMR_6443, EC 1.14.13.30
   13-hydroxy-gamma-tocotrienol + H+ + 2 NADPH + 2 O2 → 13-carboxy-gamma-tocotrienol + 3 H2O + 2 NADP+  (cytosol)
   Genes: CYP4F11
   Evidence: PMID 11997390, 10191290, 12368403

10. HMR_6447
   13-carboxy-gamma-tocotrienol + ATP + CoA + 2 H2O + NAD+ → 11-carboxy-gamma-tocotrienol + AMP + 2 H+ + NADH + PPi + propanoyl-CoA  (mitochondria)

11. HMR_6448, EC 1.1.1.35, 1.3.1.34, 1.3.3.6, 2.3.1.16, 3.1.2.2, 3.1.2.27, 4.2.1.17, 5.1.99.4, 5.3.3.8, 6.2.1.-
   11-carboxy-gamma-tocotrienol + ATP + CoA + 2 H2O + NAD+ + O2 → 9-carboxy-gamma-tocotrienol + acetyl-CoA + AMP + 2 H+ + H2O2 + NADH + PPi  (mitochondria)
   Genes: ACAA1 or HSD17B10 or HADHA or ACOX3 or ACOT7 or ACOT8 or DECR1 or ACOT2 or ECHS1 or SLC27A1 or HSD17B4 or HADHB or HADH or SLC27A3 or AASDH or ACOX1 or ACSF2 or SLC27A4 or ACAA2 or ECI1 or ACSF3 or ACOT4 or ECI2 or AMACR or DECR2

12. HMR_6450, EC 1.1.1.35, 1.3.3.6, 2.3.1.154, 2.3.1.16, 3.1.2.2, 4.2.1.17, 5.1.99.4, 6.2.1.-
   9-carboxy-gamma-tocotrienol + ATP + CoA + 2 H2O + NAD+ → 7-carboxy-gamma-tocotrienol + AMP + 2 H+ + NADH + PPi + propanoyl-CoA  (mitochondria)
   Genes: ACAA1 or HSD17B10 or HADHA or ACOX3 or ACOT7 or ACOT8 or ACOT2 or ECHS1 or SLC27A1 or HSD17B4 or HADHB or HADH or SLC27A3 or AASDH or ACOX1 or ACSF2 or SLC27A4 or ACAA2 or ACSF3 or ACOT4 or AMACR

13. HMR_6451, EC 1.1.1.35, 1.3.1.34, 1.3.3.6, 2.3.1.16, 3.1.2.2, 3.1.2.27, 4.2.1.17, 5.1.99.4, 5.3.3.8, 6.2.1.-
   7-carboxy-gamma-tocotrienol + ATP + CoA + 2 H2O + O2 → 5-carboxy-gamma-chromanol + acetyl-CoA + AMP + H+ + H2O2 + PPi  (mitochondria)
   Genes: ACAA1 or HSD17B10 or HADHA or ACOX3 or ACOT7 or ACOT8 or DECR1 or ACOT2 or ECHS1 or SLC27A1 or HSD17B4 or HADHB or HADH or SLC27A3 or AASDH or ACOX1 or ACSF2 or SLC27A4 or ACAA2 or ECI1 or ACSF3 or ACOT4 or ECI2 or AMACR or DECR2

14. HMR_6453, EC 1.1.1.35, 1.3.3.6, 2.3.1.154, 2.3.1.16, 3.1.2.2, 4.2.1.17, 5.1.99.4, 6.2.1.-
   5-carboxy-gamma-chromanol + ATP + CoA + 2 H2O + NAD+ + O2 → AMP + gamma-carboxyethyl-hydroxychroman + 2 H+ + H2O2 + NADH + PPi + propanoyl-CoA  (mitochondria)
   Genes: ACAA1 or HSD17B10 or HADHA or ACOX3 or ACOT7 or ACOT8 or ACOT2 or ECHS1 or SLC27A1 or HSD17B4 or HADHB or HADH or SLC27A3 or AASDH or ACOX1 or ACSF2 or SLC27A4 or ACAA2 or ACSF3 or ACOT4 or AMACR

15. HMR_6464, EC 1.14.13.30
   gamma-tocopherol + H+ + NADPH + O2 → 13-hydroxy-gamma-tocopherol + H2O + NADP+  (cytosol)
   Genes: CYP4F11
   Evidence: PMID 11997390

16. HMR_6466, EC 1.14.13.30
   13-hydroxy-gamma-tocopherol + H+ + 2 NADPH + 2 O2 → 13-carboxy-gamma-tocopherol + 3 H2O + 2 NADP+  (cytosol)
   Genes: CYP4F11
   Evidence: PMID 11997390

17. HMR_6470
   13-carboxy-gamma-tocopherol + ATP + CoA + 2 H2O + NAD+ + O2 → 11-carboxy-gamma-chromanol + AMP + 2 H+ + H2O2 + NADH + PPi + propanoyl-CoA  (mitochondria)

18. HMR_6471, EC 1.1.1.35, 1.3.3.6, 2.3.1.154, 2.3.1.16, 3.1.2.2, 4.2.1.17, 5.1.99.4, 6.2.1.-
   11-carboxy-gamma-chromanol + ATP + CoA + 2 H2O + NAD+ + O2 → 9-carboxy-gamma-chromanol + acetyl-CoA + AMP + 2 H+ + H2O2 + NADH + PPi  (mitochondria)
   Genes: ACAA1 or HSD17B10 or HADHA or ACOX3 or ACOT7 or ACOT8 or ACOT2 or ECHS1 or SLC27A1 or HSD17B4 or HADHB or HADH or SLC27A3 or AASDH or ACOX1 or ACSF2 or SLC27A4 or ACAA2 or ACSF3 or ACOT4 or AMACR

19. HMR_6472, EC 1.1.1.35, 1.3.3.6, 2.3.1.154, 2.3.1.16, 3.1.2.2, 4.2.1.17, 5.1.99.4, 6.2.1.-
   9-carboxy-gamma-chromanol + ATP + CoA + 2 H2O + NAD+ + O2 → 7-carboxy-gamma-chromanol + AMP + 2 H+ + H2O2 + NADH + PPi + propanoyl-CoA  (mitochondria)
   Genes: ACAA1 or HSD17B10 or HADHA or ACOX3 or ACOT7 or ACOT8 or ACOT2 or ECHS1 or SLC27A1 or HSD17B4 or HADHB or HADH or SLC27A3 or AASDH or ACOX1 or ACSF2 or SLC27A4 or ACAA2 or ACSF3 or ACOT4 or AMACR

20. HMR_6473, EC 1.1.1.35, 1.3.3.6, 2.3.1.154, 2.3.1.16, 3.1.2.2, 4.2.1.17, 5.1.99.4, 6.2.1.-
   7-carboxy-gamma-chromanol + ATP + CoA + 2 H2O + NAD+ + O2 → 5-carboxy-gamma-chromanol + acetyl-CoA + AMP + 2 H+ + H2O2 + NADH + PPi  (mitochondria)
   Genes: ACAA1 or HSD17B10 or HADHA or ACOX3 or ACOT7 or ACOT8 or ACOT2 or ECHS1 or SLC27A1 or HSD17B4 or HADHB or HADH or SLC27A3 or AASDH or ACOX1 or ACSF2 or SLC27A4 or ACAA2 or ACSF3 or ACOT4 or AMACR

21. HMR_6476, EC 1.14.13.30
   alpha-tocopherol + H+ + NADPH + O2 → 13-hydroxy-alpha-tocopherol + H2O + NADP+  (cytosol)
   Genes: CYP4F11
   Evidence: PMID 11997390

22. HMR_6478, EC 1.14.13.30
   13-hydroxy-alpha-tocopherol + H+ + 2 NADPH + 2 O2 → 13-carboxy-alpha-tocopherol + 3 H2O + 2 NADP+  (cytosol)
   Genes: CYP4F11
   Evidence: PMID 11997390

23. HMR_6482
   13-carboxy-alpha-tocopherol + ATP + CoA + 2 H2O + NAD+ + O2 → 11-carboxy-alpha-chromanol + AMP + 2 H+ + H2O2 + NADH + PPi + propanoyl-CoA  (mitochondria)

24. HMR_6484, EC 1.1.1.35, 1.3.3.6, 2.3.1.154, 2.3.1.16, 3.1.2.2, 4.2.1.17, 5.1.99.4, 6.2.1.-
   11-carboxy-alpha-chromanol + ATP + CoA + 2 H2O + NAD+ + O2 → 9-carboxy-alpha-chromanol + acetyl-CoA + AMP + 2 H+ + H2O2 + NADH + PPi  (mitochondria)
   Genes: ACAA1 or HSD17B10 or HADHA or ACOX3 or ACOT7 or ACOT8 or ACOT2 or ECHS1 or SLC27A1 or HSD17B4 or HADHB or HADH or SLC27A3 or AASDH or ACOX1 or ACSF2 or SLC27A4 or ACAA2 or ACSF3 or ACOT4 or AMACR

25. HMR_6486, EC 1.1.1.35, 1.3.3.6, 2.3.1.154, 2.3.1.16, 3.1.2.2, 4.2.1.17, 5.1.99.4, 6.2.1.-
   9-carboxy-alpha-chromanol + ATP + CoA + 2 H2O + NAD+ + O2 → 7-carboxy-alpha-chromanol + AMP + 2 H+ + H2O2 + NADH + PPi + propanoyl-CoA  (mitochondria)
   Genes: ACAA1 or HSD17B10 or HADHA or ACOX3 or ACOT7 or ACOT8 or ACOT2 or ECHS1 or SLC27A1 or HSD17B4 or HADHB or HADH or SLC27A3 or AASDH or ACOX1 or ACSF2 or SLC27A4 or ACAA2 or ACSF3 or ACOT4 or AMACR

26. HMR_6488
   7-carboxy-alpha-chromanol + ATP + CoA + 2 H2O + NAD+ + O2 → 5-carboxy-alpha-chromanol + acetyl-CoA + AMP + 2 H+ + H2O2 + NADH + PPi  (mitochondria)

27. HMR_6492, EC 3.2.1.31
   gamma-CEHC-glucuronide + H2O ⇌ gamma-carboxyethyl-hydroxychroman + glucuronate + H+  (cytosol)
   Genes: GUSB
   Evidence: PMID 10191290

28. HMR_6495, EC 2.4.1.17
   3-carboxy-alpha-chromanol + UDP-glucuronate → alpha-CEHC-glucuronide + UDP  (cytosol)
   Genes: UGT1A6
   Evidence: PMID 10191290

29. HMR_6496, EC 3.2.1.31
   alpha-CEHC-glucuronide + H2O → 3-carboxy-alpha-chromanol + glucuronate + H+  (cytosol)
   Genes: GUSB
   Evidence: PMID 10191290, 11818531, 11087858, 10690708

Genes: CYP4F11, ACAA1, HSD17B10, HADHA, ACOX3, ACOT7, ACOT8, ACOT2, ECHS1, SLC27A1, HSD17B4, HADHB, HADH, SLC27A3, AASDH, ACOX1, ACSF2, SLC27A4, ACAA2, ACSF3, ACOT4, AMACR, DECR1, ECI1, ECI2, DECR2, GUSB, UGT1A6